phospholipid biosynthesis (CL(18:1(9Z)/14:0/14:0/14:0) 9)----------------delete (PW001733)

Organism: Escherichia coli K-12 MG1655
Source: ECMDB